Thiamine metabolism in Shewanella woodyi (strain ATCC 51908 / MS32)
Subsystem of Path2Models BMID000000141106, a genome-scale metabolic model of Shewanella woodyi (strain ATCC 51908 / MS32). It holds 12 reactions and 11 genes.
The model assigns no subsystems; reactions are grouped by the KEGG pathway of their KEGG reaction, so a group may be only a fragment of its pathway. Arrows are two-way because the pipeline did not curate directions.

1. L-cysteine:[ThiI] sulfurtransferase, EC 2.8.1.7
   L-cysteine zwitterion + [Enzyme]-cysteine ⇌ L-alanine zwitterion + [Enzyme]-S-sulfanylcysteine  (intracellular)
   Genes: Swoo_0859 or Swoo_1776

2. R07461
   [Enzyme]-S-sulfanylcysteine + C15813 ⇌ C15814  (intracellular)
   Genes: Swoo_3473

3. ATP:4-amino-2-methyl-5-phosphomethylpyrimidine phosphotransferase, EC 2.7.4.7
   2-Methyl-4-amino-5-hydroxymethylpyrimidine diphosphate + ADP ⇌ ATP + 4-amino-2-methyl-5-phosphonatomethylpyrimidine(2-)  (intracellular)
   Genes: Swoo_2591

4. ATP:4-amino-5-hydroxymethyl-2-methylpyrimidine 5-phosphotransferase, EC 2.7.1.49
   H(+) + ADP + 4-amino-2-methyl-5-phosphonatomethylpyrimidine(2-) ⇌ ATP + 4-amino-5-hydroxymethyl-2-methylpyrimidine  (intracellular)
   Genes: Swoo_2591

5. R03472
   4-amino-5-hydroxymethyl-2-methylpyrimidine ⇌ 5-amino-1-(5-phosphonato-D-ribosyl)imidazol-3-ium  (intracellular)
   Genes: Swoo_2592

6. 2-methyl-4-amino-5-hydroxymethylpyrimidine-diphosphate:4-methyl-5-(2-phosphoethyl)-thiazole 2-methyl-4-aminopyridine-5-methenyltransferase, EC 2.5.1.3
   H(+) + 2-Methyl-4-amino-5-hydroxymethylpyrimidine diphosphate + 4-methyl-5-(2-phosphonatooxyethyl)thiazole(2-) ⇌ diphosphate(3-) + thiamine(1+) monophosphate(2-)  (intracellular)
   Genes: Swoo_2591 or MetaCyc_GI2C_2671_MONOMER

7. ATP:[ThiS] adenylyltransferase, EC 2.7.7.73
   diphosphate(3-) + C15813 ⇌ C15810 + ATP  (intracellular)
   Genes: Swoo_2590

8. ATP:thiamin-phosphate phosphotransferase, EC 2.7.4.16
   ATP + thiamine(1+) monophosphate(2-) ⇌ ADP + Thiamine diphosphate  (intracellular)
   Genes: Swoo_1387 or MetaCyc_GI2C_1410_MONOMER

9. Thiamin diphosphate phosphohydrolase, EC 3.6.1.15
   H2O + Thiamine diphosphate ⇌ H(+) + thiamine(1+) monophosphate(2-) + phosphate  (intracellular)
   Genes: Swoo_1387

10. 1-Deoxy-D-xylulose-5-phosphate pyruvate-lyase (carboxylating), EC 2.2.1.7
   H(+) + pyruvate + D-glyceraldehyde 3-phosphate ⇌ CO(2) + 1-deoxy-D-xylulose 5-phosphate(2-)  (intracellular)
   Genes: Swoo_3478 or MetaCyc_GI2C_3593_MONOMER

11. 2-(2-carboxy-4-methylthiazol-5-yl)ethyl phosphate isomerase, EC 5.3.99.10
   2-(2-carboxy-4-methylthiazol-5-yl)ethyl phosphate ⇌ (R,Z)- 2-(2-carboxy-4-methylthiazol-5(2H)-ylidene)ethyl phosphate  (intracellular)

12. ATP:4-methyl-5-(2-hydroxyethyl)-thiazole 2-phosphotransferase, EC 2.7.1.50
   H(+) + ADP + 4-methyl-5-(2-phosphonatooxyethyl)thiazole(2-) ⇌ ATP + 5-(2-hydroxyethyl)-4-methylthiazole  (intracellular)
   Genes: MetaCyc_GI2C_2671_MONOMER